One subsystem of SRR9222105.asm1 (Gibbons-Lab/2021_microbiome_course_data), a genome-scale metabolic model of an organism or community that the file does not name: 13 reactions and 10 genes.
The model file names no subsystems; reactions are grouped by the subsystem or pathway that their identifiers have in BiGG, VMH, KEGG or MetaCyc, so a group may be only a fragment of its pathway.

reaction | equation | compartment | EC | gene rule | PMID
Phosphoribosylpyrophosphate synthetase | ATP + Alpha-D-Ribose 5-phosphate ⇌ AMP + H+ + 5-Phospho-alpha-D-ribose 1-diphosphate | cytosol | 2.7.6.1 | k141_62_102 | -
ATP phosphoribosyltransferase | ATP + 5-Phospho-alpha-D-ribose 1-diphosphate → Diphosphate + 1-(5-Phosphoribosyl)-ATP | cytosol | 2.4.2.17 | k141_37_100 | -
Phosphoribosyl-ATP pyrophosphatase | H2O + 1-(5-Phosphoribosyl)-ATP → H+ + Diphosphate + 1-(5-Phosphoribosyl)-AMP | cytosol | 3.6.1.31 | k141_37_101 or k141_37_107 or k141_37_108 | -
Phosphoribosyl-AMP cyclohydrolase | H2O + 1-(5-Phosphoribosyl)-AMP → 1-(5-Phosphoribosyl)-5-[(5-phosphoribosylamino)methylideneamino]imidazole-4-carboxamide | cytosol | 3.5.4.19 | k141_37_101 or k141_37_107 | -
1-(5-phosphoribosyl)-5-[(5-phosphoribosylamino)methylideneamino)imidazole-4-carboxamide isomerase | 1-(5-Phosphoribosyl)-5-[(5-phosphoribosylamino)methylideneamino]imidazole-4-carboxamide ⇌ 5-[(5-phospho-1-deoxyribulos-1-ylamino)methylideneamino]-1-(5-phosphoribosyl)imidazole-4-carboxamide | cytosol | 5.3.1.16 | k141_37_105 | -
Imidazole-glycerol-3-phosphate synthase | L-Glutamine + 5-[(5-phospho-1-deoxyribulos-1-ylamino)methylideneamino]-1-(5-phosphoribosyl)imidazole-4-carboxamide → 5-Amino-1-(5-Phospho-D-ribosyl)imidazole-4-carboxamide + D-erythro-1-(Imidazol-4-yl)glycerol 3-phosphate + L-Glutamate + H+ | cytosol | 2.4.2.-, 4.1.3.- | k141_37_104 or k141_37_106 or (k141_37_104 and k141_37_106) | -
Imidazoleglycerol-phosphate dehydratase | D-erythro-1-(Imidazol-4-yl)glycerol 3-phosphate → H2O + 3-(Imidazol-4-yl)-2-oxopropyl phosphate | cytosol | 4.2.1.19 | k141_37_103 | -
Histidinol-phosphate transaminase | L-Glutamate + 3-(Imidazol-4-yl)-2-oxopropyl phosphate → 2-Oxoglutarate + L-Histidinol phosphate | cytosol | 2.6.1.9 | k141_37_102 or (k141_37_102 and k141_37_104) | -
Histidinol-phosphatase | H2O + L-Histidinol phosphate → L-Histidinol + Phosphate | cytosol | 3.1.3.15 | k141_37_103 | -
Histidinol dehydrogenase, cytosol | H2O + L-Histidinol + 2 NAD+ → 3 H+ + L-Histidine + 2 NADH | cytosol | 1.1.1.23 | k141_37_101 | -
Histidinol dehydrogenase | H2O + L-Histidinol + 2 NAD+ → 3 H+ + L-Histidine + 2 NADH | cytosol | 1.1.1.23 | k141_37_101 | -
Histidinol dehydrogenase step (Histidinal forming) | L-Histidinol + NAD+ ⇌ H+ + L-histidinal + NADH | cytosol | - | k141_37_101 | -
Histidinol dehydrogenase (histidine forming) | H2O + L-histidinal + NAD+ → 2 H+ + L-Histidine + NADH | cytosol | - | k141_37_101 | -

Genes: k141_37_100, k141_37_101, k141_37_103, k141_37_102, k141_37_104, k141_37_106, k141_37_107, k141_37_108, k141_37_105, k141_62_102

Subsystem: Histidine metabolism